n-Phenylalkanoic acid degradation in Pseudomonas putida
Subsystem of Pseudomonas_putida_GB-1_SEED_model (yw595/SEED), a genome-scale metabolic model of Pseudomonas putida. It holds 8 reactions and 9 genes.

reaction | equation | compartment | EC | gene rule | PMID
Hexanoyl-CoA:acetyl-CoA C-acyltransferase | Acetyl-CoA + Hexanoyl-CoA <=> CoA + 3-Oxooctanoyl-CoA | cytosol | 2.3.1.16 | (peg.1664) or (peg.2134) or (peg.4599) or (peg.622) | -
Lauroyl-CoA:acetyl-CoA C-acyltransferase | Acetyl-CoA + Lauroyl-CoA <=> CoA + 3-Oxotetradecanoyl-CoA | cytosol | 2.3.1.16 | (peg.1664) or (peg.2134) or (peg.4599) or (peg.622) | -
Palmitate:CoA ligase (AMP-forming) | ATP + CoA + H+ + Palmitate => PPi + AMP + Palmitoyl-CoA | cytosol | 6.2.1.3 | (peg.2462) or (peg.3636) or (peg.4030 and peg.4031) | -
myristoyl-CoA:acetylCoA C-myristoyltransferase | Acetyl-CoA + Myristoyl-CoA <=> CoA + 3-Oxopalmitoyl-CoA | cytosol | 2.3.1.16 | (peg.1664) or (peg.2134) or (peg.4599) or (peg.622) | -
Acetyl-CoA:acetyl-CoA C-acetyltransferase | Acetyl-CoA + Butyryl-CoA <=> CoA + 3-Oxohexanoyl-CoA | cytosol | 2.3.1.9 | (peg.1664) or (peg.1828) or (peg.2134) or (peg.4599) or (peg.622) | -
Decanoyl-CoA:acetyl-CoA C-acyltransferase | Acetyl-CoA + Decanoyl-CoA <=> CoA + 3-Oxododecanoyl-CoA | cytosol | 2.3.1.16 | (peg.1664) or (peg.2134) or (peg.4599) or (peg.622) | -
Acetyl-CoA:acetyl-CoA C-acetyltransferase | 2 Acetyl-CoA <=> CoA + Acetoacetyl-CoA | cytosol | 2.3.1.9 | (peg.1664) or (peg.1828) or (peg.2134) or (peg.4599) or (peg.622) | -
Octanoyl-CoA:acetyl-CoA C-acyltransferase | Acetyl-CoA + Octanoyl-CoA <=> CoA + 3-Oxodecanoyl-CoA | cytosol | 2.3.1.16 | (peg.1664) or (peg.2134) or (peg.4599) or (peg.622) | -